One subsystem of Rhodosporidium toruloides-GEM_v1.3.0 (SysBioChalmers/MESBcourse), a genome-scale metabolic model of Rhodotorula toruloides NP11: 2736 reactions and 194 genes (part 12 of 17).
The model file names no subsystems; reactions are grouped by the subsystem or pathway that their identifiers have in BiGG, VMH, KEGG or MetaCyc, so a group may be only a fragment of its pathway.

reaction | equation | compartment | EC | gene rule | PMID
O-acetylcarnintine transport into mitochondria | O-acetylcarnitine [cytoplasm] => O-acetylcarnitine [mitochondrion] | several | - | - | -
ADP transport | ADP [cytoplasm] => ADP [nucleus] | several | - | - | -
ADP transport (reversible) | ADP [nucleus] => ADP [cytoplasm] | several | - | - | -
ADP transport | ADP [cytoplasm] => ADP [endoplasmic reticulum] | several | - | - | -
ADP transport (reversible) | ADP [endoplasmic reticulum] => ADP [cytoplasm] | several | - | - | -
AMP transport | AMP [nucleus] => AMP [cytoplasm] | several | - | - | -
AMP transport (reversible) | AMP [cytoplasm] => AMP [nucleus] | several | - | - | -
ATP diffusion | ATP [cytoplasm] => ATP [nucleus] | several | - | - | -
ATP diffusion (reversible) | ATP [nucleus] => ATP [cytoplasm] | several | - | - | -
ATP transport | ATP [cytoplasm] => ATP [endoplasmic reticulum] | several | - | - | -
ATP transport (reversible) | ATP [endoplasmic reticulum] => ATP [cytoplasm] | several | - | - | -
CO2 transport | CO2 [cytoplasm] => CO2 [endoplasmic reticulum] | several | - | - | -
CO2 transport (reversible) | CO2 [endoplasmic reticulum] => CO2 [cytoplasm] | several | - | - | -
CO2 transport | CO2 [nucleus] => CO2 [cytoplasm] | several | - | - | -
CO2 transport (reversible) | CO2 [cytoplasm] => CO2 [nucleus] | several | - | - | -
CO2 transport | CO2 [cytoplasm] => CO2 [peroxisome] | several | - | - | -
CO2 transport (reversible) | CO2 [peroxisome] => CO2 [cytoplasm] | several | - | - | -
CO2 transport | CO2 [cytoplasm] => CO2 [mitochondrion] | several | - | - | -
CO2 transport (reversible) | CO2 [mitochondrion] => CO2 [cytoplasm] | several | - | - | -
CO2 transport | CO2 [cytoplasm] => CO2 [extracellular] | several | - | - | -
CO2 transport (reversible) | CO2 [extracellular] => CO2 [cytoplasm] | several | - | - | -
coenzyme A transport | CoA [cytoplasm] => CoA [endoplasmic reticulum] | several | - | - | -
coenzyme A transport (reversible) | CoA [endoplasmic reticulum] => CoA [cytoplasm] | several | - | - | -
coenzyme A transport | CoA [cytoplasm] => CoA [nucleus] | several | - | - | -
coenzyme A transport (reversible) | CoA [nucleus] => CoA [cytoplasm] | several | - | - | -
coenzyme A transport | CoA [peroxisome] => CoA [cytoplasm] | several | - | - | -
coenzyme A transport (reversible) | CoA [cytoplasm] => CoA [peroxisome] | several | - | - | -
deoxyadenosine transport | 2'-deoxyadenosine [extracellular] => 2'-deoxyadenosine [cytoplasm] | several | - | - | -
deoxyinosine transport | 2'-deoxyinosine [extracellular] => 2'-deoxyinosine [cytoplasm] | several | - | - | -
diphosphate transport | diphosphate [cytoplasm] => diphosphate [peroxisome] | several | - | - | -
diphosphate transport (reversible) | diphosphate [peroxisome] => diphosphate [cytoplasm] | several | - | - | -
formate transport | formate [mitochondrion] => formate [cytoplasm] | several | - | - | -
formate transport (reversible) | formate [cytoplasm] => formate [extracellular] | several | - | - | -
formate transport | formate [extracellular] => formate [cytoplasm] | several | - | - | -
GDP transport | GDP [Golgi] => GDP [cytoplasm] | several | - | - | -
GDP transport (reversible) | GDP [cytoplasm] => GDP [Golgi] | several | - | - | -
GDP transport | GDP [cytoplasm] => GDP [nucleus] | several | - | - | -
GDP transport (reversible) | GDP [nucleus] => GDP [cytoplasm] | several | - | - | -
guanosine transport | guanosine [extracellular] => guanosine [cytoplasm] | several | - | - | -
guanosine transport | guanosine [cytoplasm] => guanosine [mitochondrion] | several | - | - | -
H+ diffusion | H+ [extracellular] => H+ [cytoplasm] | several | - | - | -
H+ diffusion | H+ [cytoplasm] => H+ [endoplasmic reticulum] | several | - | - | -
H+ diffusion (reversible) | H+ [endoplasmic reticulum] => H+ [cytoplasm] | several | - | - | -
H+ diffusion | H+ [cytoplasm] => H+ [Golgi] | several | - | - | -
H+ diffusion (reversible) | H+ [Golgi] => H+ [cytoplasm] | several | - | - | -
H+ diffusion | H+ [cytoplasm] => H+ [lipid particle] | several | - | - | -
H+ diffusion (reversible) | H+ [lipid particle] => H+ [cytoplasm] | several | - | - | -
H+ diffusion | H+ [cytoplasm] => H+ [nucleus] | several | - | - | -
H+ diffusion (reversible) | H+ [nucleus] => H+ [cytoplasm] | several | - | - | -
H+ diffusion | H+ [cytoplasm] => H+ [peroxisome] | several | - | - | -
H+ diffusion (reversible) | H+ [peroxisome] => H+ [cytoplasm] | several | - | - | -
H+ diffusion | H+ [cytoplasm] => H+ [vacuole] | several | - | - | -
H+ diffusion (reversible) | H+ [vacuole] => H+ [cytoplasm] | several | - | - | -
hydrogen peroxide transport | hydrogen peroxide [cytoplasm] => hydrogen peroxide [nucleus] | several | - | - | -
hydrogen peroxide transport (reversible) | hydrogen peroxide [nucleus] => hydrogen peroxide [cytoplasm] | several | - | - | -
inosine transport | inosine [extracellular] => inosine [cytoplasm] | several | - | - | -
L-carnitine transport | (R)-carnitine [mitochondrion] => (R)-carnitine [cytoplasm] | several | - | - | -
L-isoleucine transport | L-isoleucine [mitochondrion] => L-isoleucine [cytoplasm] | several | - | - | -
L-isoleucine transport | 12.0275 prot_M7XGE8 [cytoplasm] + H+ [vacuole] + L-isoleucine [cytoplasm] => H+ [cytoplasm] + L-isoleucine [vacuole] | several | - | RHTO_05155 | -
L-isoleucine transport (reversible) | 10.7119 prot_M7X7A7 [cytoplasm] + H+ [cytoplasm] + L-isoleucine [cytoplasm] => H+ [extracellular] + L-isoleucine [extracellular] | several | - | RHTO_00393 | -
L-isoleucine transport | 10.7119 prot_M7X7A7 [cytoplasm] + H+ [extracellular] + L-isoleucine [extracellular] => H+ [cytoplasm] + L-isoleucine [cytoplasm] | several | - | RHTO_00393 | -
L-isoleucine transport (reversible) | 1.78415 prot_M7X7B2 [cytoplasm] + H+ [cytoplasm] + L-isoleucine [cytoplasm] => H+ [extracellular] + L-isoleucine [extracellular] | several | - | RHTO_00398 | -
L-isoleucine transport | 1.78415 prot_M7X7B2 [cytoplasm] + H+ [extracellular] + L-isoleucine [extracellular] => H+ [cytoplasm] + L-isoleucine [cytoplasm] | several | - | RHTO_00398 | -
L-isoleucine transport (reversible) | 1.25346 prot_M7WWW3 [cytoplasm] + H+ [cytoplasm] + L-isoleucine [cytoplasm] => H+ [extracellular] + L-isoleucine [extracellular] | several | - | RHTO_01079 | -
L-isoleucine transport | 1.25346 prot_M7WWW3 [cytoplasm] + H+ [extracellular] + L-isoleucine [extracellular] => H+ [cytoplasm] + L-isoleucine [cytoplasm] | several | - | RHTO_01079 | -
L-isoleucine transport (reversible) | 9.85839 prot_M7WMG2 [cytoplasm] + H+ [cytoplasm] + L-isoleucine [cytoplasm] => H+ [extracellular] + L-isoleucine [extracellular] | several | - | RHTO_01344 | -
L-isoleucine transport | 9.85839 prot_M7WMG2 [cytoplasm] + H+ [extracellular] + L-isoleucine [extracellular] => H+ [cytoplasm] + L-isoleucine [cytoplasm] | several | - | RHTO_01344 | -
L-isoleucine transport (reversible) | 1.1592 prot_M7XD37 [cytoplasm] + H+ [cytoplasm] + L-isoleucine [cytoplasm] => H+ [extracellular] + L-isoleucine [extracellular] | several | - | RHTO_01346 | -
L-isoleucine transport | 1.1592 prot_M7XD37 [cytoplasm] + H+ [extracellular] + L-isoleucine [extracellular] => H+ [cytoplasm] + L-isoleucine [cytoplasm] | several | - | RHTO_01346 | -
L-isoleucine transport (reversible) | 3.07617 prot_M7WRR7 [cytoplasm] + H+ [cytoplasm] + L-isoleucine [cytoplasm] => H+ [extracellular] + L-isoleucine [extracellular] | several | - | RHTO_02350 | -
L-isoleucine transport | 3.07617 prot_M7WRR7 [cytoplasm] + H+ [extracellular] + L-isoleucine [extracellular] => H+ [cytoplasm] + L-isoleucine [cytoplasm] | several | - | RHTO_02350 | -
L-isoleucine transport (reversible) | 5.56489 prot_M7WSQ5 [cytoplasm] + H+ [cytoplasm] + L-isoleucine [cytoplasm] => H+ [extracellular] + L-isoleucine [extracellular] | several | - | RHTO_07341 | -
L-isoleucine transport | 5.56489 prot_M7WSQ5 [cytoplasm] + H+ [extracellular] + L-isoleucine [extracellular] => H+ [cytoplasm] + L-isoleucine [cytoplasm] | several | - | RHTO_07341 | -
L-isoleucine transport (reversible) | 10.425 prot_M7WYM4 [cytoplasm] + H+ [cytoplasm] + L-isoleucine [cytoplasm] => H+ [extracellular] + L-isoleucine [extracellular] | several | - | RHTO_07825 | -
L-isoleucine transport | 10.425 prot_M7WYM4 [cytoplasm] + H+ [extracellular] + L-isoleucine [extracellular] => H+ [cytoplasm] + L-isoleucine [cytoplasm] | several | - | RHTO_07825 | -
L-isoleucine transport (reversible) | 1.05717 prot_M7XGP3 [cytoplasm] + H+ [cytoplasm] + L-isoleucine [cytoplasm] => H+ [extracellular] + L-isoleucine [extracellular] | several | - | RHTO_07915 | -
L-isoleucine transport | 1.05717 prot_M7XGP3 [cytoplasm] + H+ [extracellular] + L-isoleucine [extracellular] => H+ [cytoplasm] + L-isoleucine [cytoplasm] | several | - | RHTO_07915 | -
methionine transport | L-methionine [mitochondrion] => L-methionine [cytoplasm] | several | - | - | -
L-methionine transport (reversible) | 1.38072 prot_M7X7A7 [cytoplasm] + H+ [cytoplasm] + L-methionine [cytoplasm] => H+ [extracellular] + L-methionine [extracellular] | several | - | RHTO_00393 | -
L-methionine transport | 1.38072 prot_M7X7A7 [cytoplasm] + H+ [extracellular] + L-methionine [extracellular] => H+ [cytoplasm] + L-methionine [cytoplasm] | several | - | RHTO_00393 | -
L-methionine transport (reversible) | 0.436495 prot_M7X7B2 [cytoplasm] + H+ [cytoplasm] + L-methionine [cytoplasm] => H+ [extracellular] + L-methionine [extracellular] | several | - | RHTO_00398 | -
L-methionine transport | 0.436495 prot_M7X7B2 [cytoplasm] + H+ [extracellular] + L-methionine [extracellular] => H+ [cytoplasm] + L-methionine [cytoplasm] | several | - | RHTO_00398 | -
L-methionine transport (reversible) | 0.465581 prot_M7WWW3 [cytoplasm] + H+ [cytoplasm] + L-methionine [cytoplasm] => H+ [extracellular] + L-methionine [extracellular] | several | - | RHTO_01079 | -
L-methionine transport | 0.465581 prot_M7WWW3 [cytoplasm] + H+ [extracellular] + L-methionine [extracellular] => H+ [cytoplasm] + L-methionine [cytoplasm] | several | - | RHTO_01079 | -
L-methionine transport (reversible) | 1.78707 prot_M7WMG2 [cytoplasm] + H+ [cytoplasm] + L-methionine [cytoplasm] => H+ [extracellular] + L-methionine [extracellular] | several | - | RHTO_01344 | -
L-methionine transport | 1.78707 prot_M7WMG2 [cytoplasm] + H+ [extracellular] + L-methionine [extracellular] => H+ [cytoplasm] + L-methionine [cytoplasm] | several | - | RHTO_01344 | -
L-methionine transport (reversible) | 0.512113 prot_M7XD37 [cytoplasm] + H+ [cytoplasm] + L-methionine [cytoplasm] => H+ [extracellular] + L-methionine [extracellular] | several | - | RHTO_01346 | -
L-methionine transport | 0.512113 prot_M7XD37 [cytoplasm] + H+ [extracellular] + L-methionine [extracellular] => H+ [cytoplasm] + L-methionine [cytoplasm] | several | - | RHTO_01346 | -
L-methionine transport (reversible) | 1.48137 prot_M7WRR7 [cytoplasm] + H+ [cytoplasm] + L-methionine [cytoplasm] => H+ [extracellular] + L-methionine [extracellular] | several | - | RHTO_02350 | -
L-methionine transport | 1.48137 prot_M7WRR7 [cytoplasm] + H+ [extracellular] + L-methionine [extracellular] => H+ [cytoplasm] + L-methionine [cytoplasm] | several | - | RHTO_02350 | -
L-methionine transport (reversible) | 1.22663 prot_M7WSQ5 [cytoplasm] + H+ [cytoplasm] + L-methionine [cytoplasm] => H+ [extracellular] + L-methionine [extracellular] | several | - | RHTO_07341 | -
L-methionine transport | 1.22663 prot_M7WSQ5 [cytoplasm] + H+ [extracellular] + L-methionine [extracellular] => H+ [cytoplasm] + L-methionine [cytoplasm] | several | - | RHTO_07341 | -
L-methionine transport (reversible) | 0.999134 prot_M7WYM4 [cytoplasm] + H+ [cytoplasm] + L-methionine [cytoplasm] => H+ [extracellular] + L-methionine [extracellular] | several | - | RHTO_07825 | -
L-methionine transport | 0.999134 prot_M7WYM4 [cytoplasm] + H+ [extracellular] + L-methionine [extracellular] => H+ [cytoplasm] + L-methionine [cytoplasm] | several | - | RHTO_07825 | -
L-methionine transport (reversible) | 0.288873 prot_M7XGP3 [cytoplasm] + H+ [cytoplasm] + L-methionine [cytoplasm] => H+ [extracellular] + L-methionine [extracellular] | several | - | RHTO_07915 | -
L-methionine transport | 0.288873 prot_M7XGP3 [cytoplasm] + H+ [extracellular] + L-methionine [extracellular] => H+ [cytoplasm] + L-methionine [cytoplasm] | several | - | RHTO_07915 | -
NADPH transport | NADPH [cytoplasm] => NADPH [endoplasmic reticulum] | several | - | - | -
NADPH transport (reversible) | NADPH [endoplasmic reticulum] => NADPH [cytoplasm] | several | - | - | -
NH3 transport | ammonium [cytoplasm] => ammonium [mitochondrion] | several | - | - | -
NH3 transport (reversible) | ammonium [mitochondrion] => ammonium [cytoplasm] | several | - | - | -
NMN transport | NMN [extracellular] => NMN [cytoplasm] | several | - | - | -
NMN transport | NMN [cytoplasm] => NMN [nucleus] | several | - | - | -
NMN transport (reversible) | NMN [nucleus] => NMN [cytoplasm] | several | - | - | -
NMN transport | NMN [cytoplasm] => NMN [peroxisome] | several | - | - | -
NMN transport (reversible) | NMN [peroxisome] => NMN [cytoplasm] | several | - | - | -
O2 transport | oxygen [cytoplasm] => oxygen [endoplasmic reticulum] | several | - | - | -
O2 transport (reversible) | oxygen [endoplasmic reticulum] => oxygen [cytoplasm] | several | - | - | -
O2 transport | oxygen [cytoplasm] => oxygen [mitochondrion] | several | - | - | -
O2 transport (reversible) | oxygen [mitochondrion] => oxygen [cytoplasm] | several | - | - | -
O2 transport | oxygen [extracellular] => oxygen [cytoplasm] | several | - | - | -
O2 transport (reversible) | oxygen [cytoplasm] => oxygen [extracellular] | several | - | - | -
O2 transport | oxygen [cytoplasm] => oxygen [peroxisome] | several | - | - | -
O2 transport (reversible) | oxygen [peroxisome] => oxygen [cytoplasm] | several | - | - | -
oxidized glutathione uniport | glutathione disulfide [extracellular] => glutathione disulfide [cytoplasm] | several | - | - | -
phosphate transport | phosphate [cytoplasm] => phosphate [vacuole] | several | - | - | -
phosphate transport (reversible) | phosphate [vacuole] => phosphate [cytoplasm] | several | - | - | -
pyrophosphate transport | diphosphate [cytoplasm] => diphosphate [mitochondrion] | several | - | - | -
pyrophosphate transport (reversible) | diphosphate [mitochondrion] => diphosphate [cytoplasm] | several | - | - | -
riboflavin transport | riboflavin [extracellular] => riboflavin [cytoplasm] | several | - | - | -
riboflavin transport | riboflavin [cytoplasm] => riboflavin [mitochondrion] | several | - | - | -
ribose transporter | D-ribose [extracellular] => D-ribose [cytoplasm] | several | - | - | -
water diffusion | H2O [cytoplasm] => H2O [endoplasmic reticulum] | several | - | - | -
water diffusion (reversible) | H2O [endoplasmic reticulum] => H2O [cytoplasm] | several | - | - | -
water diffusion | H2O [cytoplasm] => H2O [Golgi] | several | - | - | -
water diffusion (reversible) | H2O [Golgi] => H2O [cytoplasm] | several | - | - | -
water diffusion | H2O [cytoplasm] => H2O [mitochondrion] | several | - | - | -
water diffusion (reversible) | H2O [mitochondrion] => H2O [cytoplasm] | several | - | - | -
water diffusion | H2O [cytoplasm] => H2O [nucleus] | several | - | - | -
water diffusion (reversible) | H2O [nucleus] => H2O [cytoplasm] | several | - | - | -
water diffusion | H2O [cytoplasm] => H2O [peroxisome] | several | - | - | -
water diffusion (reversible) | H2O [peroxisome] => H2O [cytoplasm] | several | - | - | -
water diffusion | H2O [cytoplasm] => H2O [vacuole] | several | - | - | -
water diffusion (reversible) | H2O [vacuole] => H2O [cytoplasm] | several | - | - | -
coenzyme A: cytoplasm to LP | CoA [cytoplasm] => CoA [lipid particle] | several | - | - | -
coenzyme A: cytoplasm to LP (reversible) | CoA [lipid particle] => CoA [cytoplasm] | several | - | - | -
proton leak | H+ [cytoplasm] => H+ [mitochondrion] | several | - | - | -
2-enoyl-CoA hydratase (3-hydroxyhexadecanoyl-CoA) | 0.0241934 prot_M7X3J1 [cytoplasm] + H2O [peroxisome] + hexadec-2-enoyl-CoA [peroxisome] => (S)-3-hydroxypalmitoyl-CoA [peroxisome] | several | 1.1.1.n12, 4.2.1.119 | RHTO_06581 | -
2-enoyl-CoA hydratase (3-hydroxyhexacosanoyl-CoA) | 0.0241934 prot_M7X3J1 [cytoplasm] + H2O [peroxisome] + trans-hexacos-2-enoyl-CoA [peroxisome] => (S)-3-hydroxyhexacosanoyl-CoA [peroxisome] | several | 1.1.1.n12, 4.2.1.119 | RHTO_06581 | -
3-hydroxyacyl-CoA dehydrogenase (3-oxohexacosanoyl-CoA) | 0.0241934 prot_M7X3J1 [cytoplasm] + (S)-3-hydroxyhexacosanoyl-CoA [peroxisome] + NAD [peroxisome] => 3-oxohexacosanoyl-CoA [peroxisome] + H+ [peroxisome] + NADH [peroxisome] | several | 1.1.1.n12, 4.2.1.119 | RHTO_06581 | -
2-enoyl-CoA hydratase (3-hydroxyhexanoyl-CoA) | 0.0241934 prot_M7X3J1 [cytoplasm] + H2O [peroxisome] + trans-hex-2-enoyl-CoA [peroxisome] => (R)-3-hydroxyhexanoyl-CoA [peroxisome] | several | 1.1.1.n12, 4.2.1.119 | RHTO_06581 | -
3-hydroxyacyl-CoA dehydrogenase (3-oxohexanoyl-CoA) | 0.0241934 prot_M7X3J1 [cytoplasm] + NAD [peroxisome] + (R)-3-hydroxyhexanoyl-CoA [peroxisome] => H+ [peroxisome] + NADH [peroxisome] + 3-oxohexanoyl-CoA [peroxisome] | several | 1.1.1.n12, 4.2.1.119 | RHTO_06581 | -
2-enoyl-CoA hydratase (3-hydroxyicosanoyl-CoA) | 0.0241934 prot_M7X3J1 [cytoplasm] + H2O [peroxisome] + trans-icos-2-enoyl-CoA [peroxisome] => (R)-3-hydroxyicosanoyl-CoA [peroxisome] | several | 1.1.1.n12, 4.2.1.119 | RHTO_06581 | -
3-hydroxyacyl-CoA dehydrogenase (3-oxoicosanoyl-CoA) | 0.0241934 prot_M7X3J1 [cytoplasm] + NAD [peroxisome] + (R)-3-hydroxyicosanoyl-CoA [peroxisome] => H+ [peroxisome] + NADH [peroxisome] + 3-oxoicosanoyl-CoA [peroxisome] | several | 1.1.1.n12, 4.2.1.119 | RHTO_06581 | -
2-enoyl-CoA hydratase (3-hydroxy-cis-hexadec-9-enoyl-CoA) | 0.0241934 prot_M7X3J1 [cytoplasm] + H2O [peroxisome] + trans-2,cis-9-hexadecadienoyl-CoA [peroxisome] => (R)-3-hydroxy-cis-hexadec-9-enoyl-CoA [peroxisome] | several | 1.1.1.n12, 4.2.1.119 | RHTO_06581 | -
3-hydroxyacyl-CoA dehydrogenase (3-oxo-cis-hexadec-9-enoyl-CoA) | 0.0241934 prot_M7X3J1 [cytoplasm] + NAD [peroxisome] + (R)-3-hydroxy-cis-hexadec-9-enoyl-CoA [peroxisome] => H+ [peroxisome] + NADH [peroxisome] + 3-oxo-cis-hexadec-9-enoyl-CoA [peroxisome] | several | 1.1.1.n12, 4.2.1.119 | RHTO_06581 | -
2-enoyl-CoA hydratase (3-hydroxy-cis-tetradec-7-enoyl-CoA) | 0.0241934 prot_M7X3J1 [cytoplasm] + H2O [peroxisome] + trans-2,cis-7-tetradecadienoyl-CoA [peroxisome] => (R)-3-hydroxy-cis-tetradec-7-enoyl-CoA [peroxisome] | several | 1.1.1.n12, 4.2.1.119 | RHTO_06581 | -
3-hydroxyacyl-CoA dehydrogenase (3-oxo-cis-tetradec-7-enoyl-CoA) | 0.0241934 prot_M7X3J1 [cytoplasm] + NAD [peroxisome] + (R)-3-hydroxy-cis-tetradec-7-enoyl-CoA [peroxisome] => H+ [peroxisome] + NADH [peroxisome] + 3-oxo-cis-tetradec-7-enoyl-CoA [peroxisome] | several | 1.1.1.n12, 4.2.1.119 | RHTO_06581 | -
2-enoyl-CoA hydratase (3-hydroxy-cis-dodec-5-enoyl-CoA) | 0.0241934 prot_M7X3J1 [cytoplasm] + H2O [peroxisome] + trans-2,cis-5-dodecadienoyl-CoA [peroxisome] => (R)-3-hydroxy-cis-dodec-5-enoyl-CoA [peroxisome] | several | 1.1.1.n12, 4.2.1.119 | RHTO_06581 | -
3-hydroxyacyl-CoA dehydrogenase (3-oxo-cis-dodec-5-enoyl-CoA) | 0.0241934 prot_M7X3J1 [cytoplasm] + NAD [peroxisome] + (R)-3-hydroxy-cis-dodec-5-enoyl-CoA [peroxisome] => H+ [peroxisome] + NADH [peroxisome] + 3-oxo-cis-dodec-5-enoyl-CoA [peroxisome] | several | 1.1.1.n12, 4.2.1.119 | RHTO_06581 | -
2-enoyl-CoA hydratase (3-hydroxy-cis-octadec-9-enoyl-CoA) | 0.0241934 prot_M7X3J1 [cytoplasm] + H2O [peroxisome] + trans-2,cis-9-octadecadienoyl-CoA [peroxisome] => (R)-3-hydroxy-cis-octadec-9-enoyl-CoA [peroxisome] | several | 1.1.1.n12, 4.2.1.119 | RHTO_06581 | -
3-hydroxyacyl-CoA dehydrogenase (3-oxo-cis-octadec-9-enoyl-CoA) | 0.0241934 prot_M7X3J1 [cytoplasm] + NAD [peroxisome] + (R)-3-hydroxy-cis-octadec-9-enoyl-CoA [peroxisome] => H+ [peroxisome] + NADH [peroxisome] + 3-oxo-cis-octadec-9-enoyl-CoA [peroxisome] | several | 1.1.1.n12, 4.2.1.119 | RHTO_06581 | -
2-enoyl-CoA hydratase (3-hydroxy-cis-hexadec-7-enoyl-CoA) | 0.0241934 prot_M7X3J1 [cytoplasm] + H2O [peroxisome] + trans-2,cis-7-hexadecadienoyl-CoA [peroxisome] => (R)-3-hydroxy-cis-hexadec-7-enoyl-CoA [peroxisome] | several | 1.1.1.n12, 4.2.1.119 | RHTO_06581 | -
3-hydroxyacyl-CoA dehydrogenase (3-oxo-cis-hexadec-7-enoyl-CoA) | 0.0241934 prot_M7X3J1 [cytoplasm] + NAD [peroxisome] + (R)-3-hydroxy-cis-hexadec-7-enoyl-CoA [peroxisome] => H+ [peroxisome] + NADH [peroxisome] + 3-oxo-cis-hexadec-7-enoyl-CoA [peroxisome] | several | 1.1.1.n12, 4.2.1.119 | RHTO_06581 | -
2-enoyl-CoA hydratase (3-hydroxy-cis-tetradec-5-enoyl-CoA) | 0.0241934 prot_M7X3J1 [cytoplasm] + H2O [peroxisome] + trans-2,cis-5-tetradecadienoyl-CoA [peroxisome] => (R)-3-hydroxy-cis-tetradec-5-enoyl-CoA [peroxisome] | several | 1.1.1.n12, 4.2.1.119 | RHTO_06581 | -
3-hydroxyacyl-CoA dehydrogenase (3-oxo-cis-tetradec-5-enoyl-CoA) | 0.0241934 prot_M7X3J1 [cytoplasm] + NAD [peroxisome] + (R)-3-hydroxy-cis-tetradec-5-enoyl-CoA [peroxisome] => H+ [peroxisome] + NADH [peroxisome] + 3-oxo-cis-tetradec-5-enoyl-CoA [peroxisome] | several | 1.1.1.n12, 4.2.1.119 | RHTO_06581 | -
3-hydroxyacyl-CoA dehydrogenase (3-oxooctadecanoyl-CoA) | 0.0241934 prot_M7X3J1 [cytoplasm] + 3-hydroxyoctadecanoyl-CoA [peroxisome] + NAD [peroxisome] => 3-oxooctadecanoyl-CoA [peroxisome] + H+ [peroxisome] + NADH [peroxisome] | several | 1.1.1.n12, 4.2.1.119 | RHTO_06581 | -
3-hydroxyacyl-CoA dehydrogenase (3-oxobutanoyl-CoA) | 0.0241934 prot_M7X3J1 [cytoplasm] + NAD [peroxisome] + (R)-3-hydroxybutanoyl-CoA [peroxisome] => H+ [peroxisome] + NADH [peroxisome] + acetoacetyl-CoA [peroxisome] | several | 1.1.1.n12, 4.2.1.119 | RHTO_06581 | -
3-hydroxyacyl-CoA dehydrogenase (3-oxodocosanoyl-CoA) | 0.0241934 prot_M7X3J1 [cytoplasm] + NAD [peroxisome] + (R)-3-hydroxydocosanoyl-CoA [peroxisome] => H+ [peroxisome] + NADH [peroxisome] + 3-oxodocosanoyl-CoA [peroxisome] | several | 1.1.1.n12, 4.2.1.119 | RHTO_06581 | -
3-hydroxyacyl-CoA dehydrogenase (3-oxotetracosanoyl-CoA) | 0.0241934 prot_M7X3J1 [cytoplasm] + NAD [peroxisome] + (R)-3-hydroxytetracosanoyl-CoA [peroxisome] => H+ [peroxisome] + NADH [peroxisome] + 3-oxotetracosanoyl-CoA [peroxisome] | several | 1.1.1.n12, 4.2.1.119 | RHTO_06581 | -
H+ transport, cytoplasm-ER membrane | H+ [cytoplasm] => H+ [endoplasmic reticulum membrane] | several | - | - | -
H+ transport, cytoplasm-ER membrane (reversible) | H+ [endoplasmic reticulum membrane] => H+ [cytoplasm] | several | - | - | -
H2O transport, cytoplasm-ER membrane | H2O [cytoplasm] => H2O [endoplasmic reticulum membrane] | several | - | - | -
H2O transport, cytoplasm-ER membrane (reversible) | H2O [endoplasmic reticulum membrane] => H2O [cytoplasm] | several | - | - | -
CO2 transport, cytoplasm-ER membrane | CO2 [cytoplasm] => CO2 [endoplasmic reticulum membrane] | several | - | - | -
CO2 transport, cytoplasm-ER membrane (reversible) | CO2 [endoplasmic reticulum membrane] => CO2 [cytoplasm] | several | - | - | -
coenzyme A transport, cytoplasm-ER membrane | CoA [cytoplasm] => CoA [endoplasmic reticulum membrane] | several | - | - | -
coenzyme A transport, cytoplasm-ER membrane (reversible) | CoA [endoplasmic reticulum membrane] => CoA [cytoplasm] | several | - | - | -
NADPH transport, cytoplasm-ER membrane | NADPH [cytoplasm] => NADPH [endoplasmic reticulum membrane] | several | - | - | -
NADPH transport, cytoplasm-ER membrane (reversible) | NADPH [endoplasmic reticulum membrane] => NADPH [cytoplasm] | several | - | - | -
O2 transport, cytoplasm-ER membrane | oxygen [cytoplasm] => oxygen [endoplasmic reticulum membrane] | several | - | - | -
O2 transport, cytoplasm-ER membrane (reversible) | oxygen [endoplasmic reticulum membrane] => oxygen [cytoplasm] | several | - | - | -
NADH transport, cytoplasm-ER membrane | NADH [cytoplasm] => NADH [endoplasmic reticulum membrane] | several | - | - | -
NADH transport, cytoplasm-ER membrane (reversible) | NADH [endoplasmic reticulum membrane] => NADH [cytoplasm] | several | - | - | -
NAD transport, cytoplasm-ER membrane | NAD [cytoplasm] => NAD [endoplasmic reticulum membrane] | several | - | - | -
NAD transport, cytoplasm-ER membrane (reversible) | NAD [endoplasmic reticulum membrane] => NAD [cytoplasm] | several | - | - | -
diphosphate transport, cytoplasm-ER membrane | diphosphate [cytoplasm] => diphosphate [endoplasmic reticulum membrane] | several | - | - | -
diphosphate transport, cytoplasm-ER membrane (reversible) | diphosphate [endoplasmic reticulum membrane] => diphosphate [cytoplasm] | several | - | - | -
phosphate transport, cytoplasm-ER membrane | phosphate [cytoplasm] => phosphate [endoplasmic reticulum membrane] | several | - | - | -
phosphate transport, cytoplasm-ER membrane (reversible) | phosphate [endoplasmic reticulum membrane] => phosphate [cytoplasm] | several | - | - | -
CMP transport, cytoplasm-ER membrane | CMP [cytoplasm] => CMP [endoplasmic reticulum membrane] | several | - | - | -
CMP transport, cytoplasm-ER membrane (reversible) | CMP [endoplasmic reticulum membrane] => CMP [cytoplasm] | several | - | - | -
ATP transport, cytoplasm-ER membrane | ATP [cytoplasm] => ATP [endoplasmic reticulum membrane] | several | - | - | -
ATP transport, cytoplasm-ER membrane (reversible) | ATP [endoplasmic reticulum membrane] => ATP [cytoplasm] | several | - | - | -
AMP transport, cytoplasm-ER membrane | AMP [cytoplasm] => AMP [endoplasmic reticulum membrane] | several | - | - | -
AMP transport, cytoplasm-ER membrane (reversible) | AMP [endoplasmic reticulum membrane] => AMP [cytoplasm] | several | - | - | -
NADPH transport, cytoplasm-lipid particle | NADPH [cytoplasm] => NADPH [lipid particle] | several | - | - | -
NADPH transport, cytoplasm-lipid particle (reversible) | NADPH [lipid particle] => NADPH [cytoplasm] | several | - | - | -
ATP transport, cytoplasm-lipid particle | ATP [cytoplasm] => ATP [lipid particle] | several | - | - | -
ATP transport, cytoplasm-lipid particle (reversible) | ATP [lipid particle] => ATP [cytoplasm] | several | - | - | -
AMP transport, cytoplasm-lipid particle | AMP [cytoplasm] => AMP [lipid particle] | several | - | - | -
AMP transport, cytoplasm-lipid particle (reversible) | AMP [lipid particle] => AMP [cytoplasm] | several | - | - | -
diphosphate transport, cytoplasm-lipid particle | diphosphate [cytoplasm] => diphosphate [lipid particle] | several | - | - | -
diphosphate transport, cytoplasm-lipid particle (reversible) | diphosphate [lipid particle] => diphosphate [cytoplasm] | several | - | - | -
H2O transport, cytoplasm-lipid particle | H2O [cytoplasm] => H2O [lipid particle] | several | - | - | -
H2O transport, cytoplasm-lipid particle (reversible) | H2O [lipid particle] => H2O [cytoplasm] | several | - | - | -
ATP transport, cytoplasm-cell envelope | ATP [cytoplasm] => ATP [cell envelope] | several | - | - | -
ATP transport, cytoplasm-cell envelope (reversible) | ATP [cell envelope] => ATP [cytoplasm] | several | - | - | -
ADP transport, cytoplasm-cell envelope | ADP [cytoplasm] => ADP [cell envelope] | several | - | - | -
ADP transport, cytoplasm-cell envelope (reversible) | ADP [cell envelope] => ADP [cytoplasm] | several | - | - | -
H+ transport, cytoplasm-cell envelope | H+ [cytoplasm] => H+ [cell envelope] | several | - | - | -
H+ transport, cytoplasm-cell envelope (reversible) | H+ [cell envelope] => H+ [cytoplasm] | several | - | - | -
H2O transport, cytoplasm-cell envelope | H2O [cytoplasm] => H2O [cell envelope] | several | - | - | -
H2O transport, cytoplasm-cell envelope (reversible) | H2O [cell envelope] => H2O [cytoplasm] | several | - | - | -
phosphate transport, cytoplasm-cell envelope | phosphate [cytoplasm] => phosphate [cell envelope] | several | - | - | -
phosphate transport, cytoplasm-cell envelope (reversible) | phosphate [cell envelope] => phosphate [cytoplasm] | several | - | - | -
H2O transport, cytoplasm-vacuolar membrane | H2O [cytoplasm] => H2O [vacuolar membrane] | several | - | - | -
H2O transport, cytoplasm-vacuolar membrane (reversible) | H2O [vacuolar membrane] => H2O [cytoplasm] | several | - | - | -
phosphate transport, cytoplasm-vacuolar membrane | phosphate [cytoplasm] => phosphate [vacuolar membrane] | several | - | - | -
phosphate transport, cytoplasm-vacuolar membrane (reversible) | phosphate [vacuolar membrane] => phosphate [cytoplasm] | several | - | - | -
H+ transport, cytoplasm-vacuolar membrane | H+ [cytoplasm] => H+ [vacuolar membrane] | several | - | - | -
H+ transport, cytoplasm-vacuolar membrane (reversible) | H+ [vacuolar membrane] => H+ [cytoplasm] | several | - | - | -
ATP transport, cytoplasm-vacuolar membrane | ATP [cytoplasm] => ATP [vacuolar membrane] | several | - | - | -
ATP transport, cytoplasm-vacuolar membrane (reversible) | ATP [vacuolar membrane] => ATP [cytoplasm] | several | - | - | -
ADP transport, cytoplasm-vacuolar membrane | ADP [cytoplasm] => ADP [vacuolar membrane] | several | - | - | -
ADP transport, cytoplasm-vacuolar membrane (reversible) | ADP [vacuolar membrane] => ADP [cytoplasm] | several | - | - | -
carbon dioxide transport, cytoplasm-vacuolar membrane | CO2 [cytoplasm] => CO2 [vacuolar membrane] | several | - | - | -
carbon dioxide transport, cytoplasm-vacuolar membrane (reversible) | CO2 [vacuolar membrane] => CO2 [cytoplasm] | several | - | - | -
H2O transport, cytoplasm-Golgi membrane | H2O [cytoplasm] => H2O [Golgi membrane] | several | - | - | -
H2O transport, cytoplasm-Golgi membrane (reversible) | H2O [Golgi membrane] => H2O [cytoplasm] | several | - | - | -
phosphate transport, cytoplasm-Golgi membrane | phosphate [cytoplasm] => phosphate [Golgi membrane] | several | - | - | -
phosphate transport, cytoplasm-Golgi membrane (reversible) | phosphate [Golgi membrane] => phosphate [cytoplasm] | several | - | - | -
H+ transport, cytoplasm-Golgi membrane | H+ [cytoplasm] => H+ [Golgi membrane] | several | - | - | -
H+ transport, cytoplasm-Golgi membrane (reversible) | H+ [Golgi membrane] => H+ [cytoplasm] | several | - | - | -
carbon dioxide transport, cytoplasm-Golgi membrane | CO2 [cytoplasm] => CO2 [Golgi membrane] | several | - | - | -
carbon dioxide transport, cytoplasm-Golgi membrane (reversible) | CO2 [Golgi membrane] => CO2 [cytoplasm] | several | - | - | -
ATP transport, cytoplasm-Golgi membrane | ATP [cytoplasm] => ATP [Golgi membrane] | several | - | - | -
ATP transport, cytoplasm-Golgi membrane (reversible) | ATP [Golgi membrane] => ATP [cytoplasm] | several | - | - | -
ADP transport, cytoplasm-Golgi membrane | ADP [cytoplasm] => ADP [Golgi membrane] | several | - | - | -
ADP transport, cytoplasm-Golgi membrane (reversible) | ADP [Golgi membrane] => ADP [cytoplasm] | several | - | - | -
H2O transport, cytoplasm-mitochondrial membrane | H2O [cytoplasm] => H2O [mitochondrial membrane] | several | - | - | -
H2O transport, cytoplasm-mitochondrial membrane (reversible) | H2O [mitochondrial membrane] => H2O [cytoplasm] | several | - | - | -
carbon dioxide transport, cytoplasm-mitochondrial membrane | CO2 [cytoplasm] => CO2 [mitochondrial membrane] | several | - | - | -
carbon dioxide transport, cytoplasm-mitochondrial membrane (reversible) | CO2 [mitochondrial membrane] => CO2 [cytoplasm] | several | - | - | -
coenzyme A transport, mitochondrial membrane-cytoplasm | CoA [mitochondrial membrane] => CoA [cytoplasm] | several | - | - | -
coenzyme A transport, mitochondrial membrane-cytoplasm (reversible) | CoA [cytoplasm] => CoA [mitochondrial membrane] | several | - | - | -
phosphate transport, ER-ER membrane | phosphate [endoplasmic reticulum] => phosphate [endoplasmic reticulum membrane] | several | - | - | -
H+ transport, mitochondrion-mitochondrial membrane | H+ [mitochondrion] => H+ [mitochondrial membrane] | several | - | - | -
H+ transport, mitochondrion-mitochondrial membrane (reversible) | H+ [mitochondrial membrane] => H+ [mitochondrion] | several | - | - | -
CMP transport, mitochondrion-mitochondrial membrane | CMP [mitochondrion] => CMP [mitochondrial membrane] | several | - | - | -
CMP transport, mitochondrion-mitochondrial membrane (reversible) | CMP [mitochondrial membrane] => CMP [mitochondrion] | several | - | - | -
phosphate transport, mitochondrion-mitochondrial membrane | phosphate [mitochondrion] => phosphate [mitochondrial membrane] | several | - | - | -
phosphate transport, mitochondrion-mitochondrial membrane (reversible) | phosphate [mitochondrial membrane] => phosphate [mitochondrion] | several | - | - | -
diphosphate transport, mitochondrion-mitochondrial membrane | diphosphate [mitochondrion] => diphosphate [mitochondrial membrane] | several | - | - | -
diphosphate transport, mitochondrion-mitochondrial membrane (reversible) | diphosphate [mitochondrial membrane] => diphosphate [mitochondrion] | several | - | - | -
Sodium transport ATPase 5 (EC 3.6.3.7) | 1.66878 prot_M7WQA8 [cytoplasm] + ATP [cytoplasm] + H2O [cytoplasm] + sodium [cytoplasm] => ADP [cytoplasm] + H+ [cytoplasm] + phosphate [cytoplasm] + sodium [extracellular] | several | 3.6.3.7 | RHTO_03868 | -
Calcium-transporting ATPase 2 (EC 3.6.3.8) (Vacuolar Ca(2+)-ATPase) | 30.0867 prot_M7XLQ4 [cytoplasm] + H2O [vacuole] + Ca(2+) [cytoplasm] + ATP [vacuole] => H+ [vacuole] + phosphate [vacuole] + Ca(2+) [vacuole] + ADP [vacuole] | several | 3.6.3.8 | RHTO_01994 | -
Calcium-transporting ATPase 2 (EC 3.6.3.8) (Vacuolar Ca(2+)-ATPase) | 26.9132 prot_M7WVM4 [cytoplasm] + H2O [cytoplasm] + Ca(2+) [cytoplasm] + ATP [vacuole] => H+ [vacuole] + phosphate [vacuole] + Ca(2+) [vacuole] + ADP [vacuole] | several | 3.6.3.8 | RHTO_04826 | -
Alpha-mannosidase (EC 3.2.1.24) (Alpha-D-mannoside mannohydrolase) | 0.225696 prot_M7X7W6 [cytoplasm] + H2O [vacuole] + alpha-D-mannoside [vacuole] => alpha-D-mannopyranose [vacuole] + non glycosylated sugar acceptor [vacuole] | several | 3.2.1.24 | RHTO_00613 | -
Probable phospholipid-transporting ATPase DNF3 (EC 3.6.3.1) (Aminophospholipid translocase) (APT) (Phospholipid translocase) (PLT) | 0.163765 prot_M7WXI4 [cytoplasm] + H2O [endoplasmic reticulum membrane] + ATP [endoplasmic reticulum membrane] + phospholipid [endoplasmic reticulum membrane] => H+ [endoplasmic reticulum membrane] + phosphate [endoplasmic reticulum membrane] + phospholipid [Golgi membrane] + ADP [endoplasmic reticulum membrane] | several | 3.6.3.1 | RHTO_03050 | -
Probable phospholipid-transporting ATPase DNF3 (EC 3.6.3.1) (Aminophospholipid translocase) (APT) (Phospholipid translocase) (PLT) | 0.131895 prot_M7XXB6 [cytoplasm] + H2O [endoplasmic reticulum membrane] + ATP [endoplasmic reticulum membrane] + phospholipid [endoplasmic reticulum membrane] => H+ [endoplasmic reticulum membrane] + phosphate [endoplasmic reticulum membrane] + phospholipid [Golgi membrane] + ADP [endoplasmic reticulum membrane] | several | 3.6.3.1 | RHTO_05083 | -
Iron sulfur cluster assembly protein 2, mitochondrial (Iron sulfur cluster scaffold protein 2) | 0.279732 prot_M7X0I3 [cytoplasm] + S-sulfanyl-[L-cysteine desulfurase] [mitochondrion] + [disordered-form [Fe-S] cluster scaffold protein] [mitochondrion] => S-sulfanyl-[cysteine desulfurase]-[disordered-form scaffold protein] complex [mitochondrion] | several | - | RHTO_06850 | -
Copper-transporting ATPase (EC 3.6.3.54) (Cu(2+)-ATPase) | 0.704191 prot_M7XY91 [cytoplasm] + ATP [cytoplasm] + H2O [cytoplasm] + Cu2(+) [cytoplasm] => ADP [cytoplasm] + H+ [cytoplasm] + phosphate [cytoplasm] + Cu2(+) [Golgi] | several | 3.6.3.54 | RHTO_02966 | -
fatty acyl-CoA transport via ABC system (C18:3) | linolenoyl-CoA [cytoplasm] + ATP [cytoplasm] + H2O [cytoplasm] => linolenoyl-CoA [peroxisome] + ADP [cytoplasm] + H+ [cytoplasm] + phosphate [cytoplasm] | several | - | - | -
lysoPC acyltransferase (1-18:0, 2-18:2), mitochondrial membrane | linoleoyl-CoA [mitochondrial membrane] + 0.684661 prot_standard [cytoplasm] + 1-acylglycerophosphocholine (18:0) [mitochondrial membrane] => phosphatidylcholine (1-18:0, 2-18:2) [mitochondrial membrane] + CoA [mitochondrial membrane] | several | - | - | -
lysoPC acyltransferase (1-18:0, 2-18:3), mitochondrial membrane | linolenoyl-CoA [mitochondrial membrane] + 0.684661 prot_standard [cytoplasm] + 1-acylglycerophosphocholine (18:0) [mitochondrial membrane] => phosphatidylcholine (1-18:0, 2-18:3) [mitochondrial membrane] + CoA [mitochondrial membrane] | several | - | - | -
ceramide-1 hydroxylase (24C) | 0.00242172 prot_M7WP55 [cytoplasm] + ceramide-1 (C24) [endoplasmic reticulum] + H+ [endoplasmic reticulum] + NADPH [endoplasmic reticulum] + oxygen [endoplasmic reticulum] => ceramide-2' (C24) [endoplasmic reticulum] + H2O [endoplasmic reticulum] + NADP(+) [endoplasmic reticulum] | several | 1.-.-.- | RHTO_04128 | -
ceramide-2' (sphinganine:n-C24:0OH) transport | ceramide-2' (C24) [endoplasmic reticulum] => ceramide-2' (C24) [Golgi] | several | - | - | -

Subsystem: Transport